One subsystem of AGORA2 Helicobacter pylori GAMchJs114i, a genome-scale metabolic model of Helicobacter pylori GAMchJs114i, version 2.01: 7 reactions and 10 genes.
Reactions are grouped by the subsystem they have in other AGORA2 strains.

1. hydroxyethylthiazole kinase, EC 2.7.1.50
   4-Methyl-5-(2-hydroxyethyl)-thiazole + ATP -> 4-Methyl-5-(2-phosphoethyl)-thiazole + ADP + H+  (cytoplasm)
   Genes: HMPREF1432_RS08970 or WP_001973999.1

2. thiamine-phosphate diphosphorylase, EC 2.5.1.3
   2-Methyl-4-amino-5-hydroxymethylpyrimidine diphosphate + 4-Methyl-5-(2-phosphoethyl)-thiazole + H+ -> Diphosphate + Thiamin monophosphate  (cytoplasm)
   Genes: HMPREF1432_RS08980

3. Thiamine-phosphate diphosphorylase
   2-Methyl-4-amino-5-hydroxymethylpyrimidine diphosphate + 4-Methyl-5-[2-(phosphonooxy)ethyl]-1,3-thiazole-2-carboxylate + 2 H+ <-> CO2 + Diphosphate + Thiamin monophosphate  (cytoplasm)
   Genes: 1159060.3.803_5.peg

4. hydroxymethylpyrimidine kinase (ATP), EC 2.7.1.49
   4-Amino-5-hydroxymethyl-2-methylpyrimidine + ATP -> 4-Amino-2-methyl-5-phosphomethylpyrimidine + ADP + H+  (cytoplasm)
   Genes: HMPREF1432_RS08975

5. phosphomethylpyrimidine kinase, EC 2.7.4.7
   4-Amino-2-methyl-5-phosphomethylpyrimidine + ATP -> 2-Methyl-4-amino-5-hydroxymethylpyrimidine diphosphate + ADP  (cytoplasm)
   Genes: 1159060.3.802_18.peg

6. thiazole phosphate synthesis
   ATP + L-cysteine + 1-deoxy-D-xylulose 5-phosphate + L-tyrosine -> 4-Hydroxy-benzyl alcohol + 4-Methyl-5-(2-phosphoethyl)-thiazole + L-alanine + AMP + CO2 + H2O + H+ + Diphosphate  (cytoplasm)
   Genes: unknown genes and HMPREF1432_RS09130 and unknown genes and (HMPREF1432_RS03970 or HMPREF1432_RS03305)

7. Thiamin Pyrophosphokinase (Ec 2.7.6.2)
   ATP + Thiamin -> AMP + H+ + Thiamine diphosphate  (cytoplasm)
   Genes: HMPREF1432_RS02705

Subsystem: Thiamine metabolism